Methionine and cysteine metabolism in Streptococcus agalactiae MRI Z1 202
Subsystem of AGORA2 Streptococcus agalactiae MRI Z1 202, a genome-scale metabolic model of Streptococcus agalactiae MRI Z1 202, version 2.01. It holds 24 reactions and 32 genes.

reaction | equation | compartment | EC | gene rule | PMID
homoserine O-trans-acetylase | Acetyl-CoA + L-homoserine ⇌ O-Acetyl-L-homoserine + Coenzyme A | cytosol | 2.3.1.31 | - | -
O-Acetyl-L-homoserine acetate-lyase | O-Acetyl-L-homoserine + Reduced thioredoxin + thiosulfate(2-) ⇌ Acetate + proton + L-homocysteine + Sulfite + Oxidized thioredoxin | cytosol | 2.5.1.49 | - | -
cysteine synthase (Thiosulfate) | O-Acetyl-L-serine + Reduced thioredoxin + thiosulfate(2-) ⇌ Acetate + L-cysteine + proton + Sulfite + Oxidized thioredoxin | cytosol | 2.5.1.47 | SAG0115_RS0108030 | -
Cysteine Desulfhydrase | L-cysteine + Water → Hydrogen sulfide + Ammonium + Pyruvate | cytosol | 4.4.1.1 | SAG0115_RS0105785 or WP_000568323.1 | -
cysteine synthase | O-Acetyl-L-serine + Hydrogen sulfide → Acetate + L-cysteine + proton | cytosol | 2.5.1.47 | 1154839.3.1562_5.peg | -
3-sulfolactate bisulfite-lyase | 3-Sulfolactate ⇌ proton + Pyruvate + Sulfite | cytosol | - | gloA or SAG0115_RS0109795 | -
3-Mercaptopyruvate:Cyanide Sulfurtransferase | 3-mercaptopyruvate + Sulfite → Pyruvate + thiosulfate(2-) | cytosol | 2.8.1.2 | SAG0115_RS0101235 or WP_000009965.1 | -
L-methionine-S-oxide reductase, reversible | L-Methionine Sulfoxide + Reduced thioredoxin ⇌ Water + L-methionine + Oxidized thioredoxin | cytosol | 1.8.4.13, 1.8.4.14 | SAG0115_RS0109655 | -
Methionine Adenosyltransferase | ATP + Water + L-methionine → S-Adenosyl-L-methionine + hydrogenphosphate + Diphosphate | cytosol | 2.5.1.6 | SAG0115_RS0104010 or SAG0115_RS0102580 or WP_003047233.1 | -
Methyltransferase | 5 Methyltetrahydropteroyltri L glutamate + S-Adenosyl-L-homocysteine + proton ⇌ S-Adenosyl-L-methionine + Tetrahydropteroyltri L glutamate | cytosol | 2.1.1.- | SAG0115_RS0107225 or WP_000241563.1 | -
S-adenosyl-L-methionine:S-adenosyl-L-methionine 3-amino-3-carboxypropyltransferase | 3 S-Adenosyl-L-methionine ⇌ 3 5-Methylthioadenosine + 4 proton + Nicotianamine | cytosol | - | SAG0115_RS0108030 | -
homocysteine S-methyltransferase | S-Adenosyl-L-methionine + L-homocysteine → S-Adenosyl-L-homocysteine + proton + L-methionine | cytosol | 2.1.1.10 | 1154839.3.7.peg | -
Adenosylhomocysteinase | S-Adenosyl-L-homocysteine + Water ⇌ Adenosine + L-homocysteine | cytosol | 3.3.1.1 | WP_000158743.1 or SAG0115_RS0108975 or WP_000128167.1 | -
Cystathionine Beta-Synthase | L-homocysteine + L-serine → L-cystathionine + Water | cytosol | 4.2.1.22 | 1154839.3.1562_5.peg | -
cystathionine b-lyase | L-cystathionine + Water → L-homocysteine + Ammonium + Pyruvate | cytosol | 4.4.1.8 | 1154839.3.1127_18.peg | -
Homocysteine Methyltransferase | L-homocysteine + S-Methyl-L-methionine → proton + 2 L-methionine | cytosol | 2.1.1.10 | WP_000532330.1 or SAG0115_RS0100035 | -
5-MethyltetrahydrofolateL-homocysteine S-methyltransferase | 5-Methyltetrahydrofolate + L-homocysteine ⇌ proton + L-methionine + 5,6,7,8-Tetrahydrofolate | cytosol | 2.1.1.13 | - | -
5 methyltetrahydropteroyltriglutamate homocysteine S methyltransferase | 5 Methyltetrahydropteroyltri L glutamate + L-homocysteine → L-methionine + Tetrahydropteroyltri L glutamate | cytosol | 2.1.1.14 | 1154839.3.1414_18.peg | -
S-adenosylhomocysteine nucleosidase reversible | S-Adenosyl-L-homocysteine + Water ⇌ Adenine + S-Ribosyl-L-homocysteine | cytosol | 3.2.2.9 | SAG0115_RS0109545 and SAG0115_RS0109545 | -
S-ribosylhomocysteine cleavage enzyme | S-Ribosyl-L-homocysteine → 4,5-dihydroxy-2,3-pentanedione + L-homocysteine | cytosol | 4.4.1.21 | WP_000159885.1 or SAG0115_RS0107895 | -
3-Mercaptolactate:NAD+ Oxidoreductase | 3-Mercaptolactate + Nicotinamide adenine dinucleotide ⇌ proton + 3-mercaptopyruvate + Nicotinamide adenine dinucleotide - reduced | cytosol | 1.1.1.27 | SAG0115_RS0106015 or QOR44_RS04470 or SAG0115_RS0103070 or WP_000197052.1 | -
3-Mercaptopyruvate Sulfurtransferase | hydrogen cyanide + 3-mercaptopyruvate → proton + Pyruvate + thiocyanate | cytosol | 2.8.1.2 | SAG0115_RS0101235 or WP_000009965.1 | -
Serine acetyltransferase (EC 2.3.1.30) | Acetyl-CoA + L-serine → O-Acetyl-L-serine + Coenzyme A | cytosol | 2.3.1.30 | 1154839.3.1618_1.peg | -
L-Serine Ammonia-Lyase Ec:4.3.1.17 | L-serine → Ammonium + Pyruvate | cytosol | 4.3.1.17 | SAG0115_RS0104675 and SAG0115_RS0104670 | -